AGORA2 Streptococcus agalactiae STIR CD 27: Purine catabolism
Organism: Streptococcus agalactiae STIR CD 27
14 reactions and 16 genes.

1. 5aizc decarboxylase (5AIZCDC), EC 4.1.1.21
   5-amino-1-(5-phospho-D-ribosyl)imidazole-4-carboxylate + H+ -> 5-amino-1-(5-phospho-D-ribosyl)imidazole + CO2  (cytosol)
   Genes: (SAG0131_RS113990 and SAG0131_RS113995) or SAG0131_RS113990 or SAG0131_RS113995

2. 5-Hydroxyisourate amidohydrolase (5HISAH)
   5-Hydroxyisourate + H2O <-> 5-Hydroxy-2-oxo-4-ureido-2,5-dihydro-1H-imidazole-5-carboxylate + H+  (cytosol)
   Genes: SAG0131_RS111145 or WP_000275473.1

3. Adenosine Deaminase (ADA), EC 3.5.4.4
   Adenosine + H2O + H+ -> Inosine + Ammonium  (cytosol)
   Genes: WP_000189641.1 or SAG0131_RS119400

4. Purine-Nucleoside Phosphorylase (Inosine) (PUNP5), EC 2.4.2.1, 2.4.2.15
   Inosine + phosphate <-> Hypoxanthine + alpha-D-Ribose 1-phosphate  (cytosol)
   Genes: (SAG0131_RS117090 or SAG0131_RS117100) or (deoD or WP_000173383.1)

5. Purine-Nucleoside Phosphorylase (Deoxyinosine) (PUNP6), EC 2.4.2.1, 2.4.2.4
   Deoxyinosine + phosphate <-> 2-Deoxy-D-ribose 1-phosphate + Hypoxanthine  (cytosol)
   Genes: (SAG0131_RS117100 or SAG0131_RS117090) or (WP_000173383.1 or deoD)

6. Purine-Nucleoside Phosphorylase (Deoxyadenosine) (PUNP2), EC 2.4.2.1
   2-deoxyadenosine + phosphate <-> 2-Deoxy-D-ribose 1-phosphate + Adenine  (cytosol)
   Genes: (SAG0131_RS117090 or SAG0131_RS117100) or (deoD or WP_000173383.1)

7. Purine-Nucleoside Phosphorylase (Deoxyguanosine) (PUNP4), EC 2.4.2.1, 2.4.2.4
   Deoxyguanosine + phosphate <-> 2-Deoxy-D-ribose 1-phosphate + Guanine  (cytosol)
   Genes: (SAG0131_RS117100 or SAG0131_RS117090) or (WP_000173383.1 or deoD)

8. Guanine Deaminase (GUAD), EC 3.5.4.3
   Guanine + H2O + H+ -> Ammonium + Xanthine  (cytosol)
   Genes: WP_000189641.1 or SAG0131_RS119400

9. Xanthine hydrolysis (XNTHNH)
   H2O + Xanthine <-> 5-Ureido-4-imidazole carboxylate + H+  (cytosol)
   Genes: SAG0131_RS117660

10. xanthine phosphoribosyltransferase (XPPT), EC 2.4.2.22, 2.4.2.8
   5-Phospho-alpha-D-ribose 1-diphosphate + Xanthine -> Diphosphate + Xanthosine 5-phosphate  (cytosol)
   Genes: (hpt or SAG0131_RS119220) or (QOR44_RS05425 or SAG0131_RS110970)

11. Purine-Nucleoside Phosphorylase (Guanosine) (PUNP3), EC 2.4.2.1, 2.4.2.15
   Guanosine + phosphate <-> Guanine + alpha-D-Ribose 1-phosphate  (cytosol)
   Genes: (SAG0131_RS117100 or SAG0131_RS117090) or (WP_000173383.1 or deoD)

12. Purine nucleoside:orthophosphate ribosyltransferase (PNSDOPRT)
   Nebularine + phosphate <-> Purine + alpha-D-Ribose 1-phosphate  (cytosol)
   Genes: WP_000173383.1 or deoD

13. N-Formiminoglycine hydroxylase (FGLYH)
   N-Formimidoylglycine <-> 4-Imidazolone + H2O + H+  (cytosol)
   Genes: SAG0131_RS117660

14. 5-Nucleotidase (IMP) (NTD11), EC 3.1.3.5, 3.1.3.99
   H2O + IMP -> Inosine + phosphate  (cytosol)
   Genes: SAG0131_RS113140

Genes: SAG0131_RS113990, SAG0131_RS113995, SAG0131_RS111145, WP_000275473.1, WP_000189641.1, SAG0131_RS119400, SAG0131_RS117660, SAG0131_RS113140, WP_000173383.1, deoD, SAG0131_RS117090, SAG0131_RS117100, hpt, SAG0131_RS119220, QOR44_RS05425, SAG0131_RS110970